filtered-Reactions.tbl (DriesClose/Validation-PaRMMoSaHN): sucrose degradation V (sucrose alpha-glucosidase)
Organism: an organism or community that the file does not name
8 reactions and 2 genes.

1. ATP:D-fructose 1-phosphotransferase (rxn00627_c0), EC 2.7.1.3
   ATP + D-Fructose -> H+ + ADP + D-fructose-1-phosphate  (cytosol)

2. D-Fructose 1-phosphate D-glyceraldehyde-3-phosphate-lyase (rxn01870_c0), EC 4.1.2.13, 4.1.2.7
   D-fructose-1-phosphate <-> Glycerone-phosphate + D-Glyceraldehyde  (cytosol)
   Genes: KDHFCO_11230

3. D-glyceraldehyde-3-phosphate aldose-ketose-isomerase (rxn00747_c0), EC 5.3.1.1
   Glyceraldehyde3-phosphate <-> Glycerone-phosphate  (cytosol)
   Genes: KDHFCO_07435

4. D-fructose-1,6-bisphosphate D-glyceraldehyde-3-phosphate-lyase (glycerone-phosphate-forming) (rxn00786_c0), EC 4.1.2.13, 4.1.2.7
   D-fructose-1,6-bisphosphate <-> Glycerone-phosphate + Glyceraldehyde3-phosphate  (cytosol)
   Genes: KDHFCO_11230

5. Sedoheptulose 1,7-bisphosphate D-glyceraldehyde-3-phosphate-lyase (rxn01334_c0), EC 4.1.2.13, 4.1.2.7
   Sedoheptulose 1,7-bisphosphate <-> Glycerone-phosphate + D-Erythrose4-phosphate  (cytosol)
   Genes: KDHFCO_11230

6. beta-D-fructose-1,6-bisphosphate D-glyceraldehyde-3-phosphate-lyase (glycerone-phosphate-forming) (rxn15116_c0), EC 4.1.2.13, 4.1.2.7
   1,6-di-O-phosphonato-beta-D-fructofuranose <-> Glycerone-phosphate + Glyceraldehyde3-phosphate  (cytosol)
   Genes: KDHFCO_11230

7. ATP:sedoheptulose 1-phosphotransferase (rxn02703_c0), EC 2.7.1.3
   ATP + Volemulose -> ADP + Sedoheptulose 1-phosphate  (cytosol)

8. ATP:sedoheptulose 1-phosphotransferase (rxn15430_c0), EC 2.7.1.3
   ATP + beta-D-Sedoheptulose -> ADP + Sedoheptulose 1-phosphate  (cytosol)